Model Exported from COBRA Toolbox (hongzhonglu/Unified_Yeast_GEMs_Database): Exchange and demand reactions
Organism: Yarrowia lipolytica CLIB122
1 reaction.

Boundary reactions, extracellular, enters the system: tre_c(e).